Generic genome-scale metabolic model of Homo sapiens (QuantitativeBiology/ai-hackathon-humangem): Lipoic acid metabolism
Organism: Homo sapiens
5 reactions and 11 genes.

1. dihydrolipoamide dehydrogenase (lipoic acid) (MAR06397), EC 1.8.1.4
   H+ + lipoic acid + NADH ⇌ dihydrolipoate + NAD+  (cytosol)
   Genes: DLD

2. protein N6-(dihydrolipoyl)lysine:NAD+ oxidoreductase (MAR06404), EC 1.8.1.4
   [protein]-N6-(lipoyl)lysine + H+ + NADH ⇌ [protein]-N6-(dihydrolipoyl)lysine + NAD+  (mitochondria)
   Genes: DLD

3. lipoyl transfer from H protein to E2 (LIPT1) (MAR20168), EC 2.3.1.200
   [protein]-N6-(lipoyl)lysine + NH3 → lipoamide + [glycine cleavage system H protein]-L-lysine  (mitochondria)
   Genes: LIPT1
   Evidence: PMID 29987032

4. octanoyl-[acp]:protein N6-octanoyltransferase (MAR06402), EC 2.3.1.181
   octanoyl-[ACP] + [glycine cleavage system H protein]-L-lysine → [protein]-N6-(octanoyl)lysine + mitoACP  (mitochondria)
   Genes: NDUFAB1 and GCSH and LIPT2
   Evidence: PMID 24777537, 28757203

5. lipoyl synthase (MAR06403), EC 2.8.1.8
   [protein]-N6-(octanoyl)lysine + 3 H+ + NADPH + 2 SAM + 4Fe4S iron-sulfur cluster → [protein]-N6-(dihydrolipoyl)lysine + 2 5-deoxyadenosine + 4 Fe2+ + 2 H2S + 2 methionine + NADP+  (mitochondria)
   Genes: (LIAS and FDX1 and GCSH and FDXR and ISCA1) or (LIAS and FDX1 and GCSH and FDXR and ISCA2) or (LIAS and FDX1 and GCSH and FDXR and NFU1)
   Evidence: PMID 24777537, 31493409, 36281303, 37453661

Genes: DLD, NDUFAB1, GCSH, LIPT2, LIAS, FDX1, FDXR, ISCA1, ISCA2, NFU1, LIPT1